Glutamate metabolism in Hafnia alvei ATCC 51873
Subsystem of AGORA 1.03 Hafnia alvei ATCC 51873, a genome-scale metabolic model of Hafnia alvei ATCC 51873. It holds 10 reactions and 14 genes.

- D-Glutamate ⇌ L-glutamate(1-) in the cytosol. glutamate racemase (EC 5.1.1.3), encoded by 1002364.3.peg.2952.
- 2-Oxoglutarate + L-alanine ⇌ L-glutamate(1-) + pyruvate in the cytosol. L-Alanine Transaminase (EC 2.6.1.2), encoded by 1002364.3.peg.2189.
- ATP + L-glutamate(1-) + Ammonium → ADP + L-glutamine + H+ + phosphate in the cytosol. Glutamine Synthetase (EC 6.3.1.2), encoded by 1002364.3.peg.4159.
- L-glutamine + H2O → L-glutamate(1-) + Ammonium in the cytosol. glutaminase (EC 1.4.1.13, 1.4.7.1, 3.5.1.2), encoded by 1002364.3.peg.2572.
- L-glutamate(1-) + H2O + NADP+ ⇌ 2-Oxoglutarate + H+ + NADPH + Ammonium in the cytosol. glutamate dehydrogenase (NADP) (EC 1.4.1.13, 1.4.1.3, 1.4.1.4), encoded by 1002364.3.peg.1235.
- 4-Aminobutanoate + 2-Oxoglutarate → L-glutamate(1-) + Succinic semialdehyde in the cytosol. 4-aminobutyrate transaminase (EC 2.6.1.19), encoded by g.23113.CDS.279 or g.23113.CDS.3387.
- 2 L-glutamate(1-) + NADP+ ⇌ 2-Oxoglutarate + L-glutamine + H+ + NADPH in the cytosol. L-Glutamate:NADP+ oxidoreductase (transaminating), encoded by (g.23113.CDS.1904 or g.23113.CDS.506) and (g.23113.CDS.1843).
- 2-Oxoglutarate + L-glutamine + H+ + NADPH → 2 L-glutamate(1-) + NADP+ in the cytosol. glutamate synthase (NADPH) (EC 1.4.1.13), encoded by 1002364.3.peg.1354 or 1002364.3.peg.1355 or 1002364.3.peg.442.
- 1-Pyrroline-5-carboxylate + 2 H2O + NAD+ → L-glutamate(1-) + H+ + NADH in the cytosol. 1-pyrroline-5-carboxylate dehydrogenase (EC 1.2.1.88, 1.5.1.12), encoded by g.23113.CDS.2712.
- L-Glutamate 5-semialdehyde + H2O + NAD+ → L-glutamate(1-) + 2 H+ + NADH in the cytosol. 1-pyrroline-5-carboxylate dehydrogenase (EC 1.2.1.88, 1.5.1.12), encoded by g.23113.CDS.2712.

Genes: g.23113.CDS.279, g.23113.CDS.3387, 1002364.3.peg.2189, 1002364.3.peg.4159, 1002364.3.peg.1235, 1002364.3.peg.2572, g.23113.CDS.1904, g.23113.CDS.506, g.23113.CDS.1843, 1002364.3.peg.2952, 1002364.3.peg.1354, 1002364.3.peg.1355, 1002364.3.peg.442, g.23113.CDS.2712